Pathway: Valine, leucine and isoleucine biosynthesis - Escherichia coli O104:H4 2009EL-2050 (EAEC)
KEGG pathway esm00290
Organism: Escherichia coli O104:H4 2009EL-2050 (EAEC) (Prokaryotes > Bacteria > Enterobacteria > Escherichia)
Projected from a reference pathway through KEGG orthologs, so not all of it need apply to this organism.
Class: Metabolism > Amino acid metabolism

Valine/isoleucine biosynthesis, pyruvate => valine / 2-oxobutanoate => isoleucine (module M00019, complete in this genome):
Step 1: Pyruvate => (S)-2-Acetolactate. (S)-2-Acetolactate + CO2 <=> 2 Pyruvate (R00226, EC 2.2.1.6). Catalysed by acetolactate synthase I/II/III large subunit: O3M_00185, O3M_21065, O3M_24945; acetolactate synthase I/III small subunit: O3M_00190, ilvH (O3M_21060); acetolactate synthase II small subunit: ilvM (O3M_24940).
Step 2: (S)-2-Acetolactate <=> 3-Hydroxy-3-methyl-2-oxobutanoic acid (R05071, EC 1.1.1.86). Catalysed by ketol-acid reductoisomerase: O3M_24915.
Step 3: 3-Hydroxy-3-methyl-2-oxobutanoic acid <=> (R)-2,3-Dihydroxy-3-methylbutanoate. (R)-2,3-Dihydroxy-3-methylbutanoate + NADP+ <=> 3-Hydroxy-3-methyl-2-oxobutanoic acid + NADPH + H+ (R04440, EC 1.1.1.86). Catalysed by ketol-acid reductoisomerase: O3M_24915.
* Alternative to steps 2-3: (S)-2-Acetolactate => (R)-2,3-Dihydroxy-3-methylbutanoate. (R)-2,3-Dihydroxy-3-methylbutanoate + NADP+ <=> (S)-2-Acetolactate + NADPH + H+ (R04439, EC 1.1.1.86). Catalysed by ketol-acid reductoisomerase: O3M_24915.
Step 4: (R)-2,3-Dihydroxy-3-methylbutanoate => 3-Methyl-2-oxobutanoic acid. (R)-2,3-Dihydroxy-3-methylbutanoate <=> 3-Methyl-2-oxobutanoic acid + H2O (R04441, EC 4.2.1.9). Catalysed by dihydroxy-acid dehydratase: O3M_24930.
Step 5: 3-Methyl-2-oxobutanoic acid => L-Valine. L-Valine + 2-Oxoglutarate <=> 3-Methyl-2-oxobutanoic acid + L-Glutamate (R01214, EC 2.6.1.42). Catalysed by branched-chain amino acid aminotransferase: O3M_24935.
Step 6: New starting compound: 2-Oxobutanoate => (S)-2-Aceto-2-hydroxybutanoate. Pyruvate + 2-Oxobutanoate <=> (S)-2-Aceto-2-hydroxybutanoate + CO2 (R08648, EC 2.2.1.6). Catalysed by acetolactate synthase I/II/III large subunit: O3M_00185, O3M_21065, O3M_24945; acetolactate synthase I/III small subunit: O3M_00190, ilvH; acetolactate synthase II small subunit: ilvM.
Step 7: (S)-2-Aceto-2-hydroxybutanoate <=> (R)-3-Hydroxy-3-methyl-2-oxopentanoate (R05069, EC 1.1.1.86). Catalysed by ketol-acid reductoisomerase: O3M_24915.
Step 8: (R)-3-Hydroxy-3-methyl-2-oxopentanoate <=> (R)-2,3-Dihydroxy-3-methylpentanoate. (R)-2,3-Dihydroxy-3-methylpentanoate + NADP+ <=> (R)-3-Hydroxy-3-methyl-2-oxopentanoate + NADPH + H+ (R05068, EC 1.1.1.86). Catalysed by ketol-acid reductoisomerase: O3M_24915.
Step 9: (R)-2,3-Dihydroxy-3-methylpentanoate => (S)-3-Methyl-2-oxopentanoic acid. (R)-2,3-Dihydroxy-3-methylpentanoate <=> (S)-3-Methyl-2-oxopentanoic acid + H2O (R05070, EC 4.2.1.9). Catalysed by dihydroxy-acid dehydratase: O3M_24930.
Step 10: (S)-3-Methyl-2-oxopentanoic acid => L-Isoleucine. L-Isoleucine + 2-Oxoglutarate <=> (S)-3-Methyl-2-oxopentanoic acid + L-Glutamate (R02199, EC 2.6.1.42). Catalysed by branched-chain amino acid aminotransferase: O3M_24935.

Leucine biosynthesis, 2-oxoisovalerate => 2-oxoisocaproate (module M00432, complete in this genome):
Step 1: 3-Methyl-2-oxobutanoic acid + Acetyl-CoA => alpha-Isopropylmalate. alpha-Isopropylmalate + CoA <=> Acetyl-CoA + 3-Methyl-2-oxobutanoic acid + H2O (R01213, EC 2.3.3.13). Catalysed by 2-isopropylmalate synthase: O3M_21080.
Step 2: alpha-Isopropylmalate <=> (2R,3S)-3-Isopropylmalate. alpha-Isopropylmalate <=> 2-Isopropylmaleate + H2O (R03968, EC 4.2.1.33). Catalysed by 3-isopropylmalate/(R)-2-methylmalate dehydratase large subunit: O3M_21090; 3-isopropylmalate/(R)-2-methylmalate dehydratase small subunit: leuD (O3M_21095). Then: (2R,3S)-3-Isopropylmalate <=> 2-Isopropylmaleate + H2O (R04001, EC 4.2.1.33). Catalysed by 3-isopropylmalate/(R)-2-methylmalate dehydratase large subunit: O3M_21090; 3-isopropylmalate/(R)-2-methylmalate dehydratase small subunit: leuD.
Step 3: (2R,3S)-3-Isopropylmalate => 4-Methyl-2-oxopentanoate. (2R,3S)-3-Isopropylmalate + NAD+ <=> (2S)-2-Isopropyl-3-oxosuccinate + NADH + H+ (R04426, EC 1.1.1.85). Catalysed by 3-isopropylmalate dehydrogenase: O3M_21085. Then: 4-Methyl-2-oxopentanoate + CO2 <=> (2S)-2-Isopropyl-3-oxosuccinate (R01652). Non-enzymatic.

Isoleucine biosynthesis, pyruvate => 2-oxobutanoate (module M00535, partly present):
Step 1: Pyruvate => (R)-2-Methylmalate. Reaction R07399. No gene is listed for this step.
Step 2: (R)-2-Methylmalate => 2-Methylmaleate. (R)-2-Methylmalate <=> 2-Methylmaleate + H2O (R03896, EC 4.2.1.35). Catalysed by 3-isopropylmalate/(R)-2-methylmalate dehydratase large subunit: O3M_21090; 3-isopropylmalate/(R)-2-methylmalate dehydratase small subunit: leuD.
Step 3: 2-Methylmaleate => D-erythro-3-Methylmalate. 2-Methylmaleate + H2O <=> D-erythro-3-Methylmalate (R03898, EC 4.2.1.35). Catalysed by 3-isopropylmalate/(R)-2-methylmalate dehydratase large subunit: O3M_21090; 3-isopropylmalate/(R)-2-methylmalate dehydratase small subunit: leuD.
Step 4: D-erythro-3-Methylmalate => 2-Oxobutanoate. 2-Oxobutanoate + CO2 + NADH + H+ <=> D-erythro-3-Methylmalate + NAD+ (R00994, EC 1.1.1.85). Catalysed by 3-isopropylmalate dehydrogenase: O3M_21085.

Further reactions:
* L-Threonine => 2-Oxobutanoate. L-Threonine <=> 2-Oxobutanoate + Ammonia (R00996, EC 4.3.1.19). Catalysed by threonine dehydratase: O3M_03395, O3M_24925.
* 3-Methyl-2-oxobutanoic acid <=> L-Valine. L-Valine + Pyruvate <=> 3-Methyl-2-oxobutanoic acid + L-Alanine (R01215, EC 2.6.1.66). Catalysed by valine--pyruvate aminotransferase: avtA (O3M_01025); alanine-synthesizing transaminase: O3M_08000.
* L-Leucine <=> 4-Methyl-2-oxopentanoate. L-Leucine + 2-Oxoglutarate <=> 4-Methyl-2-oxopentanoate + L-Glutamate (R01090, EC 2.6.1.42). Catalysed by branched-chain amino acid aminotransferase: O3M_24935.

Modules complete in this genome:
* Valine/isoleucine biosynthesis, pyruvate => valine / 2-oxobutanoate => isoleucine (M00019)
* Isoleucine biosynthesis, threonine => 2-oxobutanoate => isoleucine (M00570)
* Leucine biosynthesis, 2-oxoisovalerate => 2-oxoisocaproate (M00432)
